One subsystem of iYL1228 strain model KP5649, a genome-scale metabolic model of Klebsiella pneumoniae strain KP5649: 5 reactions and 9 genes.

1. Beta-glucoside kinase
   ATP C10H12N5O13P3 + Cellobiose + H2O => ADP C10H12N5O10P2 + D-Glucose 6-phosphate + D-Glucose + H+  (cytosol)
   Genes: KPN_02823

2. Beta-fructofuranosidase
   H2O + Alpha,alpha'-Trehalose 6-phosphate <=> D-Fructose + D-Glucose 6-phosphate  (cytosol)
   Genes: KPN_04085

3. Sucrose transport transport via diffusion (extracellular to periplasm)
   Sucrose C12H22O11 [extracellular space] <=> Sucrose C12H22O11 [periplasm]
   Genes: KPN_00515

4. Sucrose transport via PEP:Pyr  (periplasm)
   Phosphoenolpyruvate [cytosol] + Sucrose C12H22O11 [periplasm] => Pyruvate [cytosol] + Sucrose 6-phosphate [cytosol]
   Genes: KPN_00514

5. Trehalose transport via PEP:Pyr PTS (periplasm), EC 2.7.1.69
   Phosphoenolpyruvate [cytosol] + Trehalose [periplasm] => Pyruvate [cytosol] + Alpha,alpha'-Trehalose 6-phosphate [cytosol]
   Genes: (crr and treB and ptsI and ptsH) or KPN_04086

Subsystem: Starch and Sucrose Metabolism